One subsystem of AGORA2 Helicobacter pylori GAM270ASi, a genome-scale metabolic model of Helicobacter pylori GAM270ASi, version 2.01: 5 reactions and 5 genes.
Reactions are grouped by the subsystem they have in other AGORA2 strains.

1. Aminobutyraldehyde Dehydrogenase, EC 1.2.1.-, 1.2.1.19, 1.2.1.3
   4-Aminobutanal + H2O + NAD+ → 4-Aminobutanoate + 2 H+ + NADH  (cytoplasm)
   Genes: WP_001959597.1 or HMPREF1423_RS07300 or WP_001960196.1

2. 4-Aminobutyraldehyde:nad[c]+ oxidoreductase, EC 1.2.1.3
   4-Aminobutanal + H2O + NADP+ ⇌ 4-Aminobutanoate + 2 H+ + NADPH  (cytoplasm)
   Genes: WP_001959597.1

3. Aspartate 1-Decarboxylase, EC 4.1.1.11, 4.1.1.15
   L-aspartate + H+ → beta-alanine + CO2  (cytoplasm)
   Genes: 1159051.3.573.peg

4. beta-Alanyl-N(pai)-methyl-L-histidine hydrolase
   Anserine + H2O ⇌ 3-Methylhistidine + beta-alanine  (cytoplasm)
   Genes: HMPREF1423_RS06940

5. Beta-Aminopropion Aldehyde:NAD+ Oxidoreductase
   beta-Aminopropion aldehyde + H2O + NAD+ → beta-alanine + 2 H+ + NADH  (cytoplasm)
   Genes: WP_001959597.1

Genes: WP_001959597.1, HMPREF1423_RS07300, WP_001960196.1, 1159051.3.573.peg, HMPREF1423_RS06940

Subsystem: Beta-alanine metabolism